Biosynthesis of cofactors - Acidovorax sacchari
KEGG pathway asah01240
Organism: Acidovorax sacchari (Prokaryotes > Bacteria > Betaproteobacteria > Acidovorax)
The steps and any description are KEGG's general ones. This genome's genes are matched to them by orthology.
Only part of this genome's gene assignments is listed here.
Class: Pathway map

Heme biosynthesis, plants and bacteria, glutamate => heme (module M00121, complete in this genome)
1) L-Glutamate => L-Glutamyl-tRNA(Glu). tRNA(Glu) + L-Glutamate + ATP <=> L-Glutamyl-tRNA(Glu) + Diphosphate + AMP (R05578, EC 6.1.1.17). Catalysed by glutamyl-tRNA synthetase: gltX (AVXHC19_19060).
2) L-Glutamyl-tRNA(Glu) => (S)-4-Amino-5-oxopentanoate. L-Glutamyl-tRNA(Glu) + NADPH + H+ <=> (S)-4-Amino-5-oxopentanoate + tRNA(Glu) + NADP+ (R04109, EC 1.2.1.70). Catalysed by glutamyl-tRNA reductase: hemA (AVXHC19_37390).
3) (S)-4-Amino-5-oxopentanoate => 5-Aminolevulinate. 5-Aminolevulinate <=> (S)-4-Amino-5-oxopentanoate (R02272, EC 5.4.3.8). Catalysed by glutamate-1-semialdehyde 2,1-aminomutase: hemL (AVXHC19_08930).
4) 5-Aminolevulinate => Porphobilinogen. 2 5-Aminolevulinate <=> Porphobilinogen + 2 H2O (R00036, EC 4.2.1.24). Catalysed by porphobilinogen synthase: hemB (AVXHC19_04230).
5) Porphobilinogen => Hydroxymethylbilane. 4 Porphobilinogen + H2O <=> Hydroxymethylbilane + 4 Ammonia (R00084, EC 2.5.1.61). Catalysed by hydroxymethylbilane synthase: hemC (AVXHC19_33020).
6) Hydroxymethylbilane => Uroporphyrinogen III. Reaction R03165.
7) Uroporphyrinogen III => Coproporphyrinogen III. Uroporphyrinogen III <=> Coproporphyrinogen III + 4 CO2 (R03197, EC 4.1.1.37). Catalysed by uroporphyrinogen decarboxylase: hemE (AVXHC19_45310).
8) Coproporphyrinogen III => Protoporphyrinogen IX. Coproporphyrinogen III + Oxygen <=> Protoporphyrinogen IX + 2 CO2 + 2 H2O (R03220, EC 1.3.3.3). Catalysed by coproporphyrinogen III oxidase: hemF (AVXHC19_21820). Alternatively: Coproporphyrinogen III + 2 S-Adenosyl-L-methionine <=> Protoporphyrinogen IX + 2 CO2 + 2 L-Methionine + 2 5'-Deoxyadenosine (R06895, EC 1.3.98.3). Catalysed by oxygen-independent coproporphyrinogen III oxidase: hemN (AVXHC19_16450).
9) Protoporphyrinogen IX => Protoporphyrin. Reaction R03222 or R09489 or R12605.
10) Protoporphyrin => Heme. Protoporphyrin + Fe2+ <=> Heme + 2 H+ (R00310, EC 4.98.1.1). Catalysed by protoporphyrin/coproporphyrin ferrochelatase: hemH (AVXHC19_24220).

Cobalamin biosynthesis, cobyrinate a,c-diamide => cobalamin (module M00122, complete in this genome)
1) Cob(II)yrinate a,c diamide => Adenosyl cobyrinate a,c diamide. 2 ATP + 2 Cob(II)yrinate a,c diamide + [Reduced NADPH---hemoprotein reductase] <=> 2 Triphosphate + 2 Adenosyl cobyrinate a,c diamide + [Oxidized NADPH---hemoprotein reductase] (R12184, EC 2.5.1.17). Catalysed by cob(I)alamin adenosyltransferase: cobO (AVXHC19_16570).
2) Adenosyl cobyrinate a,c diamide => Adenosyl cobyrinate hexaamide. Reaction R05225.
3) Adenosyl cobyrinate hexaamide => Adenosyl cobinamide. Reaction R07302.
4) Adenosyl cobinamide => Adenosyl cobinamide phosphate. Adenosyl cobinamide + ATP <=> Adenosyl cobinamide phosphate + ADP (R05221, EC 2.7.1.156). Catalysed by adenosylcobinamide kinase / adenosylcobinamide-phosphate guanylyltransferase: cobU (AVXHC19_16530). Alternatively: Adenosyl cobinamide + GTP <=> Adenosyl cobinamide phosphate + GDP (R06558, EC 2.7.1.156). Catalysed by adenosylcobinamide kinase / adenosylcobinamide-phosphate guanylyltransferase: cobU.
5) Adenosyl cobinamide phosphate => Adenosine-GDP-cobinamide. Adenosyl cobinamide phosphate + GTP <=> Adenosine-GDP-cobinamide + Diphosphate (R05222, EC 2.7.7.62). Catalysed by adenosylcobinamide kinase / adenosylcobinamide-phosphate guanylyltransferase: cobU.
6) New starting compound: Dimethylbenzimidazole => N1-(5-Phospho-alpha-D-ribosyl)-5,6-dimethylbenzimidazole. Nicotinate D-ribonucleotide + Dimethylbenzimidazole <=> Nicotinate + N1-(5-Phospho-alpha-D-ribosyl)-5,6-dimethylbenzimidazole + H+ (R04148, EC 2.4.2.21). Catalysed by nicotinate-nucleotide--dimethylbenzimidazole phosphoribosyltransferase: cobT (AVXHC19_16650).
7) N1-(5-Phospho-alpha-D-ribosyl)-5,6-dimethylbenzimidazole => alpha-Ribazole. N1-(5-Phospho-alpha-D-ribosyl)-5,6-dimethylbenzimidazole + H2O <=> alpha-Ribazole + Orthophosphate (R04594, EC 3.1.3.73). Catalysed by alpha-ribazole phosphatase: cobC (AVXHC19_09240).
8) Adenosine-GDP-cobinamide + alpha-Ribazole => Cobamide coenzyme. Reaction R05223.

Riboflavin biosynthesis, plants and bacteria, GTP => riboflavin/FMN/FAD (module M00125, complete in this genome)
1) GTP => 2,5-Diamino-6-(5-phospho-D-ribosylamino)pyrimidin-4(3H)-one. GTP + 4 H2O <=> Formate + 2,5-Diamino-6-(5-phospho-D-ribosylamino)pyrimidin-4(3H)-one + 2 Orthophosphate (R00425, EC 3.5.4.25). Catalysed by 3,4-dihydroxy 2-butanone 4-phosphate synthase / GTP cyclohydrolase II: ribBA (AVXHC19_30690).
2) 2,5-Diamino-6-(5-phospho-D-ribosylamino)pyrimidin-4(3H)-one => 5-Amino-6-(5'-phosphoribosylamino)uracil. 2,5-Diamino-6-(5-phospho-D-ribosylamino)pyrimidin-4(3H)-one + H2O <=> 5-Amino-6-(5'-phosphoribosylamino)uracil + Ammonia (R03459, EC 3.5.4.26). Catalysed by diaminohydroxyphosphoribosylaminopyrimidine deaminase / 5-amino-6-(5-phosphoribosylamino)uracil reductase: ribD (AVXHC19_36290).
3) 5-Amino-6-(5'-phosphoribosylamino)uracil => 5-Amino-6-(5'-phospho-D-ribitylamino)uracil. 5-Amino-6-(5'-phospho-D-ribitylamino)uracil + NADP+ <=> 5-Amino-6-(5'-phosphoribosylamino)uracil + NADPH + H+ (R03458, EC 1.1.1.193). Catalysed by diaminohydroxyphosphoribosylaminopyrimidine deaminase / 5-amino-6-(5-phosphoribosylamino)uracil reductase: ribD.
4) 5-Amino-6-(5'-phospho-D-ribitylamino)uracil => 5-Amino-6-(1-D-ribitylamino)uracil. Reaction R07280.
5) New starting compound: D-Ribulose 5-phosphate => L-3,4-Dihydroxybutan-2-one 4-phosphate. D-Ribulose 5-phosphate <=> L-3,4-Dihydroxybutan-2-one 4-phosphate + Formate (R07281, EC 4.1.99.12). Catalysed by 3,4-dihydroxy 2-butanone 4-phosphate synthase: ribB (AVXHC19_23960); 3,4-dihydroxy 2-butanone 4-phosphate synthase / GTP cyclohydrolase II: ribBA.
6) 5-Amino-6-(1-D-ribitylamino)uracil + L-3,4-Dihydroxybutan-2-one 4-phosphate => 6,7-Dimethyl-8-(D-ribityl)lumazine. 5-Amino-6-(1-D-ribitylamino)uracil + L-3,4-Dihydroxybutan-2-one 4-phosphate <=> 6,7-Dimethyl-8-(D-ribityl)lumazine + 2 H2O + Orthophosphate (R04457, EC 2.5.1.78). Catalysed by 6,7-dimethyl-8-ribityllumazine synthase: ribH (AVXHC19_30700).
7) 6,7-Dimethyl-8-(D-ribityl)lumazine => Riboflavin. Reaction R00066.
8) Riboflavin => FMN. Reaction R00549.
9) FMN => FAD. Reaction R00161.

Biotin biosynthesis, pimeloyl-ACP/CoA => biotin (module M00123, complete in this genome)
1) Pimeloyl-[acyl-carrier protein] => 8-Amino-7-oxononanoate. Pimeloyl-[acyl-carrier protein] + L-Alanine <=> 8-Amino-7-oxononanoate + Acyl-carrier protein + CO2 (R10124, EC 2.3.1.47). Catalysed by 8-amino-7-oxononanoate synthase: bioF (AVXHC19_38950).
2) New starting compound: Pimeloyl-CoA => 8-Amino-7-oxononanoate. Pimeloyl-CoA + L-Alanine <=> 8-Amino-7-oxononanoate + CoA + CO2 (R03210, EC 2.3.1.47). Catalysed by 8-amino-7-oxononanoate synthase: bioF.
3) 8-Amino-7-oxononanoate => 7,8-Diaminononanoate. S-Adenosyl-L-methionine + 8-Amino-7-oxononanoate <=> S-Adenosyl-4-methylthio-2-oxobutanoate + 7,8-Diaminononanoate (R03231, EC 2.6.1.62). Catalysed by adenosylmethionine---8-amino-7-oxononanoate aminotransferase: bioA (AVXHC19_38930).
4) 7,8-Diaminononanoate => Dethiobiotin. ATP + 7,8-Diaminononanoate + CO2 <=> ADP + Orthophosphate + Dethiobiotin (R03182, EC 6.3.3.3). Catalysed by dethiobiotin synthetase: bioD (AVXHC19_38940).
5) Dethiobiotin => Biotin. Dethiobiotin + Sulfur donor + 2 S-Adenosyl-L-methionine + 2 e- + 2 H+ <=> Biotin + 2 L-Methionine + 2 5'-Deoxyadenosine (R01078, EC 2.8.1.6). Catalysed by biotin synthase: bioB (AVXHC19_28440).

Lipoic acid biosynthesis, plants and bacteria, octanoyl-ACP => dihydrolipoyl-E2/H (module M00881, complete in this genome)
1) Octanoyl-[acp] => [Lipoyl-carrier protein E2]-N6-octanoyl-L-lysine. Octanoyl-[acp] + Lipoyl-carrier protein E2 <=> [Lipoyl-carrier protein E2]-N6-octanoyl-L-lysine + Acyl-carrier protein (R12427, EC 2.3.1.181). Catalysed by lipoyl(octanoyl) transferase: lipB (AVXHC19_04590).
2) [Lipoyl-carrier protein E2]-N6-octanoyl-L-lysine => Enzyme N6-(dihydrolipoyl)lysine. [Lipoyl-carrier protein E2]-N6-octanoyl-L-lysine + [Fe-S] cluster scaffold protein carrying a [4Fe-4S]2+ cluster + 2 S-Adenosyl-L-methionine + 2 Reduced [2Fe-2S] ferredoxin + 8 H+ <=> Enzyme N6-(dihydrolipoyl)lysine + [Fe-S] cluster scaffold protein + 2 Hydrogen sulfide + 4 Fe2+ + 2 L-Methionine + 2 5'-Deoxyadenosine + 2 Oxidized [2Fe-2S] ferredoxin (R12423, EC 2.8.1.8). Catalysed by lipoyl synthase: lipA (AVXHC19_04580).
3) From the substrate of step 1: Octanoyl-[acp] => [Glycine cleavage system H]-N6-octanoyl-L-lysine. Octanoyl-[acp] + Glycine cleavage system H <=> [Glycine cleavage system H]-N6-octanoyl-L-lysine + Acyl-carrier protein (R12428, EC 2.3.1.181). Catalysed by lipoyl(octanoyl) transferase: lipB.
4) [Glycine cleavage system H]-N6-octanoyl-L-lysine => Dihydrolipoylprotein. [Glycine cleavage system H]-N6-octanoyl-L-lysine + [Fe-S] cluster scaffold protein carrying a [4Fe-4S]2+ cluster + 2 S-Adenosyl-L-methionine + 2 Reduced [2Fe-2S] ferredoxin + 8 H+ <=> Dihydrolipoylprotein + [Fe-S] cluster scaffold protein + 2 Hydrogen sulfide + 4 Fe2+ + 2 L-Methionine + 2 5'-Deoxyadenosine + 2 Oxidized [2Fe-2S] ferredoxin (R12424, EC 2.8.1.8). Catalysed by lipoyl synthase: lipA.

Adenine ribonucleotide biosynthesis, IMP => ADP,ATP (module M00049, complete in this genome)
1) IMP => N6-(1,2-Dicarboxyethyl)-AMP. Reaction R01135.
2) N6-(1,2-Dicarboxyethyl)-AMP => AMP. N6-(1,2-Dicarboxyethyl)-AMP <=> Fumarate + AMP (R01083, EC 4.3.2.2). Catalysed by adenylosuccinate lyase: purB_3 (AVXHC19_47540).
3) AMP => ADP. ATP + AMP <=> 2 ADP (R00127, EC 2.7.4.3). Catalysed by adenylate kinase: adk (AVXHC19_27640).
4) ADP => ATP. ATP + NDP <=> ADP + Nucleoside triphosphate (R00331, EC 2.7.4.6). Catalysed by nucleoside-diphosphate kinase: ndk (AVXHC19_15290).

Glutathione biosynthesis, glutamate => glutathione (module M00118, complete in this genome)
1) L-Glutamate => gamma-L-Glutamyl-L-cysteine. ATP + L-Glutamate + L-Cysteine <=> ADP + Orthophosphate + gamma-L-Glutamyl-L-cysteine (R00894, EC 6.3.2.2). Catalysed by glutamate---cysteine ligase: gshA_1 (AVXHC19_30380), gshA_2 (AVXHC19_46230).
2) gamma-L-Glutamyl-L-cysteine => Glutathione. ATP + gamma-L-Glutamyl-L-cysteine + Glycine <=> ADP + Orthophosphate + Glutathione (R00497, EC 6.3.2.3). Catalysed by glutathione synthase: gshB (AVXHC19_46200).

Pimeloyl-ACP biosynthesis, BioC-BioH pathway, malonyl-ACP => pimeloyl-ACP (module M00572, partly present)
1) Malonyl-[acyl-carrier protein] => Malonyl-[acp] methyl ester. Reaction R09543.
2) Malonyl-[acp] methyl ester => 3-Ketoglutaryl-[acp] methyl ester. Malonyl-[acp] methyl ester + Malonyl-[acyl-carrier protein] <=> 3-Ketoglutaryl-[acp] methyl ester + CO2 + Acyl-carrier protein (R10115, EC 2.3.1.41). Catalysed by 3-oxoacyl-[acyl-carrier-protein] synthase I: AVXHC19_14420.
3) 3-Ketoglutaryl-[acp] methyl ester => 3-Hydroxyglutaryl-[acp] methyl ester. 3-Ketoglutaryl-[acp] methyl ester + NADPH + H+ <=> 3-Hydroxyglutaryl-[acp] methyl ester + NADP+ (R10116, EC 1.1.1.100). Catalysed by 3-oxoacyl-[acyl-carrier protein] reductase: AVXHC19_10930, AVXHC19_39880.
4) 3-Hydroxyglutaryl-[acp] methyl ester => Enoylglutaryl-[acp] methyl ester. 3-Hydroxyglutaryl-[acp] methyl ester <=> Enoylglutaryl-[acp] methyl ester + H2O (R10117, EC 4.2.1.59). Catalysed by 3-hydroxyacyl-[acyl-carrier-protein] dehydratase: fabZ (AVXHC19_18720).
5) Enoylglutaryl-[acp] methyl ester => Glutaryl-[acp] methyl ester. Enoylglutaryl-[acp] methyl ester + NADPH + H+ <=> Glutaryl-[acp] methyl ester + NADP+ (R10118, EC 1.3.1.10). Catalysed by enoyl-[acyl-carrier protein] reductase I: fabI_1 (AVXHC19_21180), fabI_2 (AVXHC19_32420).
6) Glutaryl-[acp] methyl ester => 3-Ketopimeloyl-[acp] methyl ester. Glutaryl-[acp] methyl ester + Malonyl-[acyl-carrier protein] <=> 3-Ketopimeloyl-[acp] methyl ester + CO2 + Acyl-carrier protein (R10119, EC 2.3.1.41). Catalysed by 3-oxoacyl-[acyl-carrier-protein] synthase I: AVXHC19_14420.
7) 3-Ketopimeloyl-[acp] methyl ester => 3-Hydroxypimeloyl-[acp] methyl ester. 3-Ketopimeloyl-[acp] methyl ester + NADPH + H+ <=> 3-Hydroxypimeloyl-[acp] methyl ester + NADP+ (R10120, EC 1.1.1.100). Catalysed by 3-oxoacyl-[acyl-carrier protein] reductase: AVXHC19_10930, AVXHC19_39880.
8) 3-Hydroxypimeloyl-[acp] methyl ester => Enoylpimeloyl-[acp] methyl ester. 3-Hydroxypimeloyl-[acp] methyl ester <=> Enoylpimeloyl-[acp] methyl ester + H2O (R10121, EC 4.2.1.59). Catalysed by 3-hydroxyacyl-[acyl-carrier-protein] dehydratase: fabZ.
9) Enoylpimeloyl-[acp] methyl ester => Pimeloyl-[acyl-carrier protein] methyl ester. Enoylpimeloyl-[acp] methyl ester + NADPH + H+ <=> Pimeloyl-[acyl-carrier protein] methyl ester + NADP+ (R10122, EC 1.3.1.10). Catalysed by enoyl-[acyl-carrier protein] reductase I: fabI_1, fabI_2.
10) Pimeloyl-[acyl-carrier protein] methyl ester => Pimeloyl-[acyl-carrier protein]. Reaction R09725.

NAD biosynthesis, tryptophan => quinolinate => NAD (module M00912, partly present)
1) L-Tryptophan => L-Formylkynurenine. L-Tryptophan + Oxygen <=> L-Formylkynurenine (R00678, EC 1.13.11.11). Catalysed by tryptophan 2,3-dioxygenase: kynA (AVXHC19_11960).
2) L-Formylkynurenine => L-Kynurenine. L-Formylkynurenine + H2O <=> Formate + L-Kynurenine (R01959, EC 3.5.1.9). Catalysed by arylformamidase: kynB (AVXHC19_11980).
3) L-Kynurenine => 3-Hydroxy-L-kynurenine. Reaction R01960.
4) 3-Hydroxy-L-kynurenine => 3-Hydroxyanthranilate. 3-Hydroxy-L-kynurenine + H2O <=> 3-Hydroxyanthranilate + L-Alanine (R02668, EC 3.7.1.3). Catalysed by kynureninase: kynU (AVXHC19_11970).
5) 3-Hydroxyanthranilate => 2-Amino-3-carboxymuconate semialdehyde. Reaction R02665.
6) 2-Amino-3-carboxymuconate semialdehyde => Quinolinate. Quinolinate + H2O <=> 2-Amino-3-carboxymuconate semialdehyde (R04293). Non-enzymatic.
7) Quinolinate => Nicotinate D-ribonucleotide. Nicotinate D-ribonucleotide + Diphosphate + CO2 <=> Quinolinate + 5-Phospho-alpha-D-ribose 1-diphosphate (R03348, EC 2.4.2.19). Catalysed by nicotinate-nucleotide pyrophosphorylase (carboxylating): nadC (AVXHC19_39030).
8) Nicotinate D-ribonucleotide => Deamino-NAD+. Reaction R03005.
9) Deamino-NAD+ => NAD+. ATP + Deamino-NAD+ + L-Glutamine + H2O <=> AMP + Diphosphate + NAD+ + L-Glutamate (R00257, EC 6.3.5.1). Catalysed by NAD+ synthase (glutamine-hydrolysing): AVXHC19_22880.

NAD biosynthesis, aspartate => quinolinate => NAD (module M00115, partly present)
1) L-Aspartate => Iminoaspartate. L-Aspartate + Oxygen <=> Iminoaspartate + Hydrogen peroxide (R00481, EC 1.4.3.16). Catalysed by L-aspartate oxidase: nadB (AVXHC19_38920).
2) Iminoaspartate => Quinolinate. Quinolinate + 2 H2O + Orthophosphate <=> Iminoaspartate + Glycerone phosphate (R04292, EC 2.5.1.72). Catalysed by quinolinate synthase: nadA (AVXHC19_39020).
3) Quinolinate => Nicotinate D-ribonucleotide. Reaction R03348 (nadC), as in step 7 of module M00912.
4) Nicotinate D-ribonucleotide => Deamino-NAD+. Reaction R03005.
5) Deamino-NAD+ => NAD+. Reaction R00257 (AVXHC19_22880), as in step 9 of module M00912.

Pyridoxal phosphate biosynthesis, erythrose-4P => pyridoxal-P (module M00124, partly present)
1) D-Erythrose 4-phosphate <=> 4-Phospho-D-erythronate. Reaction R01825.
2) 4-Phospho-D-erythronate <=> 2-Oxo-3-hydroxy-4-phosphobutanoate. Reaction R04210.
3) 2-Oxo-3-hydroxy-4-phosphobutanoate <=> O-Phospho-4-hydroxy-L-threonine. O-Phospho-4-hydroxy-L-threonine + 2-Oxoglutarate <=> 2-Oxo-3-hydroxy-4-phosphobutanoate + L-Glutamate (R05085, EC 2.6.1.52). Catalysed by phosphoserine aminotransferase: serC (AVXHC19_20960).
4) O-Phospho-4-hydroxy-L-threonine => 2-Amino-3-oxo-4-phosphonooxybutyrate. O-Phospho-4-hydroxy-L-threonine + NAD+ <=> 2-Amino-3-oxo-4-phosphonooxybutyrate + NADH + H+ (R05681, EC 1.1.1.262). Catalysed by 4-hydroxythreonine-4-phosphate dehydrogenase: pdxA (AVXHC19_37740).
5) 2-Amino-3-oxo-4-phosphonooxybutyrate => 3-Amino-2-oxopropyl phosphate. 2-Amino-3-oxo-4-phosphonooxybutyrate <=> 3-Amino-2-oxopropyl phosphate + CO2 (R07406, EC 1.1.1.262). Catalysed by 4-hydroxythreonine-4-phosphate dehydrogenase: pdxA.
6) 3-Amino-2-oxopropyl phosphate => Pyridoxine phosphate. Reaction R05838.
7) Pyridoxine phosphate => Pyridoxal phosphate. Pyridoxine phosphate + Oxygen <=> Hydrogen peroxide + Pyridoxal phosphate (R00278, EC 1.4.3.5). Catalysed by pyridoxamine 5'-phosphate oxidase: pdxH (AVXHC19_25770).

Molybdenum cofactor biosynthesis, GTP => molybdenum cofactor (module M00880, partly present)
1) GTP => (8S)-3',8-Cyclo-7,8-dihydroguanosine 5'-triphosphate. GTP + S-Adenosyl-L-methionine + Reduced acceptor <=> (8S)-3',8-Cyclo-7,8-dihydroguanosine 5'-triphosphate + 5'-Deoxyadenosine + L-Methionine + Acceptor (R09394, EC 4.1.99.22). Catalysed by GTP 3',8-cyclase: moaA (AVXHC19_26640).
2) (8S)-3',8-Cyclo-7,8-dihydroguanosine 5'-triphosphate => Precursor Z. (8S)-3',8-Cyclo-7,8-dihydroguanosine 5'-triphosphate + H2O <=> Precursor Z + Diphosphate (R11372, EC 4.6.1.17). Catalysed by cyclic pyranopterin monophosphate synthase: moaC (AVXHC19_47630).
3) Precursor Z => Molybdopterin. Precursor Z + 2 Thiocarboxy-[sulfur-carrier protein] <=> Molybdopterin + 2 Sulfur-carrier protein (R09395, EC 2.8.1.12). Catalysed by molybdopterin synthase catalytic subunit: moaE (AVXHC19_12940).
4) Molybdopterin => Adenylated molybdopterin. ATP + Molybdopterin <=> Diphosphate + Adenylated molybdopterin (R09726, EC 2.7.7.75). Catalysed by molybdopterin adenylyltransferase: mog (AVXHC19_32270).
5) Adenylated molybdopterin => Molybdoenzyme molybdenum cofactor. Reaction R09735.

Pyrimidine ribonucleotide biosynthesis, UMP => UDP/UTP,CDP/CTP (module M00052, partly present)
1) UMP <=> UDP. ATP + UMP <=> ADP + UDP (R00158, EC 2.7.4.22). Catalysed by uridylate kinase: pyrH (AVXHC19_18630).
2) UDP <=> UTP. ATP + UDP <=> ADP + UTP (R00156, EC 2.7.4.6). Catalysed by nucleoside-diphosphate kinase: ndk.
3) UTP => CTP. Reaction R00571 or R00573.
4) CTP <=> CDP. ATP + CDP <=> ADP + CTP (R00570, EC 2.7.4.6). Catalysed by nucleoside-diphosphate kinase: ndk.

Pantothenate biosynthesis, 2-oxoisovalerate/spermine => pantothenate (module M00913, partly present)
1) 3-Methyl-2-oxobutanoic acid => 2-Dehydropantoate. 5,10-Methylenetetrahydrofolate + 3-Methyl-2-oxobutanoic acid + H2O <=> Tetrahydrofolate + 2-Dehydropantoate (R01226, EC 2.1.2.11). Catalysed by 3-methyl-2-oxobutanoate hydroxymethyltransferase: panB (AVXHC19_39040).
2) 2-Dehydropantoate => (R)-Pantoate. Reaction R02472.
3) New starting compound: Spermine => 3-Aminopropanal. Reaction R09076.
4) 3-Aminopropanal => beta-Alanine. 3-Aminopropanal + NAD+ + H2O <=> beta-Alanine + NADH + H+ (R00904, EC 1.2.1.3). Catalysed by aldehyde dehydrogenase (NAD+): AVXHC19_31480.
5) (R)-Pantoate + beta-Alanine => Pantothenate. ATP + (R)-Pantoate + beta-Alanine <=> AMP + Diphosphate + Pantothenate (R02473, EC 6.3.2.1). Catalysed by pantoate--beta-alanine ligase: panC (AVXHC19_39050).

Further reactions
- Uroporphyrinogen III => Precorrin 2. 2 S-Adenosyl-L-methionine + Uroporphyrinogen III <=> 2 S-Adenosyl-L-homocysteine + Precorrin 2 (R03194, EC 2.1.1.107). Catalysed by uroporphyrin-III C-methyltransferase: cobA (AVXHC19_31910).
- Cobalt-sirohydrochlorin => Cobalt-factor III. Cobalt-sirohydrochlorin + S-Adenosyl-L-methionine <=> Cobalt-factor III + S-Adenosyl-L-homocysteine (R05808, EC 2.1.1.151). Catalysed by precorrin-2/cobalt-factor-2 C20-methyltransferase: cobI (AVXHC19_00860).
- Cobalt-precorrin 4 => Cobalt-precorrin 5A. Cobalt-precorrin 4 + S-Adenosyl-L-methionine <=> Cobalt-precorrin 5A + S-Adenosyl-L-homocysteine (R05810, EC 2.1.1.271). Catalysed by precorrin-4/cobalt-precorrin-4 C11-methyltransferase: cobM (AVXHC19_00810).
- Cobalt-precorrin 5A => Cobalt-precorrin 5B. Cobalt-precorrin 5A + H2O <=> Cobalt-precorrin 5B + Acetaldehyde (R07772, EC 3.7.1.12). Catalysed by cobalt-precorrin 5A hydrolase: AVXHC19_00870.
- Cobalt-precorrin 8 <=> Cobyrinate (R05814, EC 5.4.99.60). Catalysed by precorrin-8X/cobalt-precorrin-8 methylmutase: cbiC (AVXHC19_00830).
- Cobyrinate => Cob(II)yrinate a,c diamide. Cobyrinate + 2 L-Glutamine + 2 ATP + 2 H2O <=> Cob(II)yrinate a,c diamide + 2 L-Glutamate + 2 ADP + 2 Orthophosphate (R05815, EC 6.3.5.11). Catalysed by cobyrinic acid a,c-diamide synthase: AVXHC19_16520.
- Precorrin 2 => Precorrin 3A. S-Adenosyl-L-methionine + Precorrin 2 <=> S-Adenosyl-L-homocysteine + Precorrin 3A + H+ (R03948, EC 2.1.1.130). Catalysed by precorrin-2/cobalt-factor-2 C20-methyltransferase: cobI.
- Precorrin 4 => Precorrin 5. S-Adenosyl-L-methionine + Precorrin 4 <=> S-Adenosyl-L-homocysteine + Precorrin 5 (R05181, EC 2.1.1.133). Catalysed by precorrin-4/cobalt-precorrin-4 C11-methyltransferase: cobM.
- Precorrin 8X <=> Hydrogenobyrinate (R05177, EC 5.4.99.61). Catalysed by precorrin-8X/cobalt-precorrin-8 methylmutase: cbiC.
- Hydrogenobyrinate => Hydrogenobyrinate a,c diamide. Hydrogenobyrinate + 2 L-Glutamine + 2 ATP + 2 H2O <=> Hydrogenobyrinate a,c diamide + 2 Orthophosphate + 2 L-Glutamate + 2 ADP (R05224, EC 6.3.5.9). Catalysed by cobyrinic acid a,c-diamide synthase: AVXHC19_16520.
- Aminoimidazole ribotide => 4-Amino-2-methyl-5-(phosphooxymethyl)pyrimidine. Aminoimidazole ribotide + S-Adenosyl-L-methionine <=> 4-Amino-2-methyl-5-(phosphooxymethyl)pyrimidine + 5'-Deoxyadenosine + L-Methionine + Formate + CO (R03472, EC 4.1.99.17). Catalysed by phosphomethylpyrimidine synthase: thiC (AVXHC19_08010).
- Thiamin monophosphate => Thiamin diphosphate. ATP + Thiamin monophosphate <=> ADP + Thiamin diphosphate (R00617, EC 2.7.4.16). Catalysed by thiamine-monophosphate kinase: thiL (AVXHC19_05200).
- Demethylmenaquinol => Menaquinol. Demethylmenaquinol + S-Adenosyl-L-methionine <=> Menaquinol + S-Adenosyl-L-homocysteine (R09736, EC 2.1.1.163). Catalysed by demethylmenaquinone methyltransferase / 2-methoxy-6-polyprenyl-1,4-benzoquinol methylase: ubiE (AVXHC19_37200).
- 4-Hydroxybenzoate + all-trans-Polyprenyl diphosphate => 4-Hydroxy-3-polyprenylbenzoate. all-trans-Polyprenyl diphosphate + 4-Hydroxybenzoate <=> 4-Hydroxy-3-polyprenylbenzoate + Diphosphate (R05000, EC 2.5.1.39). Catalysed by 4-hydroxybenzoate polyprenyltransferase: ubiA (AVXHC19_05930).
- 2-Methoxy-6-all-trans-polyprenyl-1,4-benzoquinol => 5-Methoxy-2-methyl-3-(all-trans-polyprenyl)benzene-1,4-diol. S-Adenosyl-L-methionine + 2-Methoxy-6-all-trans-polyprenyl-1,4-benzoquinol <=> S-Adenosyl-L-homocysteine + 5-Methoxy-2-methyl-3-(all-trans-polyprenyl)benzene-1,4-diol (R09737, EC 2.1.1.201). Catalysed by demethylmenaquinone methyltransferase / 2-methoxy-6-polyprenyl-1,4-benzoquinol methylase: ubiE.
- Coproporphyrin III => Fe-coproporphyrin III. Fe-coproporphyrin III + 2 H+ <=> Coproporphyrin III + Fe2+ (R11329, EC 4.99.1.9). Catalysed by protoporphyrin/coproporphyrin ferrochelatase: hemH.
- 6-(Hydroxymethyl)-7,8-dihydropterin => Dihydropteroate. 6-(Hydroxymethyl)-7,8-dihydropterin + 4-Aminobenzoate <=> Dihydropteroate + H2O (R03066, EC 2.5.1.15). Catalysed by dihydropteroate synthase: folP (AVXHC19_27030).
- 6-Hydroxymethyl-7,8-dihydropterin diphosphate => Dihydropteroate. 6-Hydroxymethyl-7,8-dihydropterin diphosphate + 4-Aminobenzoate <=> Diphosphate + Dihydropteroate (R03067, EC 2.5.1.15). Catalysed by dihydropteroate synthase: folP.
- Dihydropteroate => Dihydrofolate. ATP + Dihydropteroate + L-Glutamate <=> ADP + Orthophosphate + Dihydrofolate (R02237, EC 6.3.2.12, 6.3.2.17). Catalysed by dihydrofolate synthase / folylpolyglutamate synthase: folC (AVXHC19_19000).
- D-Glucose 1-phosphate => UDP-glucose. UTP + D-Glucose 1-phosphate <=> Diphosphate + UDP-glucose (R00289, EC 2.7.7.9). Catalysed by UTP--glucose-1-phosphate uridylyltransferase: galU (AVXHC19_33100).
- Pantetheine 4'-phosphate => Dephospho-CoA. ATP + Pantetheine 4'-phosphate <=> Diphosphate + Dephospho-CoA (R03035, EC 2.7.7.3). Catalysed by pantetheine-phosphate adenylyltransferase: coaD (AVXHC19_39210).
- L-Glutamine => Carbamoyl phosphate. 2 ATP + L-Glutamine + HCO3- + H2O <=> 2 ADP + Orthophosphate + L-Glutamate + Carbamoyl phosphate (R00575, EC 6.3.5.5). Catalysed by carbamoyl-phosphate synthase large subunit: carB (AVXHC19_27100); carbamoyl-phosphate synthase small subunit: carA (AVXHC19_27110).
- Carbamoyl phosphate => N-Carbamoyl-L-aspartate. Carbamoyl phosphate + L-Aspartate <=> Orthophosphate + N-Carbamoyl-L-aspartate (R01397, EC 2.1.3.2). Catalysed by aspartate carbamoyltransferase catalytic subunit: AVXHC19_09040, pyrB (AVXHC19_13560).
- N-Carbamoyl-L-aspartate => (S)-Dihydroorotate. (S)-Dihydroorotate + H2O <=> N-Carbamoyl-L-aspartate (R01993, EC 3.5.2.3). Catalysed by dihydroorotase: AVXHC19_09050, pyrC (AVXHC19_43730).
- Orotate + 5-Phospho-alpha-D-ribose 1-diphosphate => Orotidine 5'-phosphate. Orotidine 5'-phosphate + Diphosphate <=> Orotate + 5-Phospho-alpha-D-ribose 1-diphosphate (R01870, EC 2.4.2.10). Catalysed by orotate phosphoribosyltransferase: pyrE (AVXHC19_03760).
- Orotidine 5'-phosphate => UMP. Orotidine 5'-phosphate <=> UMP + CO2 (R00965, EC 4.1.1.23). Catalysed by orotidine-5'-phosphate decarboxylase: pyrF (AVXHC19_47840).
- Dephospho-CoA => CoA. ATP + Dephospho-CoA <=> ADP + CoA (R00130, EC 2.7.1.24). Catalysed by dephospho-CoA kinase: coaE (AVXHC19_37590).
- 8-Amino-7-(carboxyamino)nonanoate => Dethiobiotin. 8-Amino-7-(carboxyamino)nonanoate + ATP <=> Dethiobiotin + ADP + Orthophosphate (R12934, EC 6.3.3.3). Catalysed by dethiobiotin synthetase: bioD.
- 5,10-Methylenetetrahydrofolate <=> 5,10-Methenyltetrahydrofolate. 5,10-Methylenetetrahydrofolate + NADP+ <=> 5,10-Methenyltetrahydrofolate + NADPH (R01220, EC 1.5.1.5). Catalysed by methylenetetrahydrofolate dehydrogenase (NADP+) / methenyltetrahydrofolate cyclohydrolase: folD (AVXHC19_29070).
- 5,10-Methenyltetrahydrofolate <=> 10-Formyltetrahydrofolate. 5,10-Methenyltetrahydrofolate + H2O <=> 10-Formyltetrahydrofolate + H+ (R01655, EC 3.5.4.9). Catalysed by methylenetetrahydrofolate dehydrogenase (NADP+) / methenyltetrahydrofolate cyclohydrolase: folD.
- 7,8-Dihydroneopterin 3'-triphosphate => Dihydroneopterin phosphate. 7,8-Dihydroneopterin 3'-triphosphate + H2O <=> Dihydroneopterin phosphate + Diphosphate (R04638, EC 3.6.1.67). Catalysed by dihydroneopterin triphosphate diphosphatase: nudB (AVXHC19_37110).
- Chorismate => 4-Amino-4-deoxychorismate. Chorismate + L-Glutamine <=> 4-Amino-4-deoxychorismate + L-Glutamate (R01716, EC 2.6.1.85). Catalysed by para-aminobenzoate synthetase / 4-amino-4-deoxychorismate lyase: pabB (AVXHC19_39010).
- 4-Amino-4-deoxychorismate => 4-Aminobenzoate. 4-Amino-4-deoxychorismate <=> 4-Aminobenzoate + Pyruvate (R05553, EC 4.1.3.38). Catalysed by para-aminobenzoate synthetase / 4-amino-4-deoxychorismate lyase: pabB.
- Heme => Heme O. Heme + H2O + trans,trans-Farnesyl diphosphate <=> Heme O + Diphosphate (R07411, EC 2.5.1.141). Catalysed by heme o synthase: cyoE (AVXHC19_39430).
- Tetrahydrofolate <=> THF-L-glutamate. ATP + Tetrahydrofolate + L-Glutamate <=> ADP + Orthophosphate + THF-L-glutamate (R00942, EC 6.3.2.17). Catalysed by dihydrofolate synthase / folylpolyglutamate synthase: folC.
- Pyridoxal <=> Pyridoxal phosphate. ATP + Pyridoxal <=> ADP + Pyridoxal phosphate (R00174, EC 2.7.1.35). Catalysed by pyridoxine kinase: pdxY (AVXHC19_13900).
- L-Methionine => S-Adenosyl-L-methionine. Orthophosphate + Diphosphate + S-Adenosyl-L-methionine <=> ATP + L-Methionine + H2O (R00177, EC 2.5.1.6). Catalysed by S-adenosylmethionine synthetase: metK (AVXHC19_09960).
- Nicotinate => Nicotinate D-ribonucleotide. Nicotinate D-ribonucleotide + Diphosphate + ADP + Orthophosphate <=> Nicotinate + 5-Phospho-alpha-D-ribose 1-diphosphate + ATP + H2O + H+ (R01724, EC 6.3.4.21). Catalysed by nicotinate phosphoribosyltransferase: pncB_1 (AVXHC19_09930), pncB_2 (AVXHC19_20710).
- Cob(I)alamin => Cobamide coenzyme. ATP + Cob(I)alamin <=> Triphosphate + Cobamide coenzyme (R01492, EC 2.5.1.17). Catalysed by cob(I)alamin adenosyltransferase: cobO.
- Pyridoxine <=> Pyridoxine phosphate. ATP + Pyridoxine <=> ADP + Pyridoxine phosphate (R01909, EC 2.7.1.35). Catalysed by pyridoxine kinase: pdxY.
- Reduced FMN => Dimethylbenzimidazole. Reduced FMN + Oxygen <=> Dimethylbenzimidazole + D-Erythrose 4-phosphate + H2O (R09083, EC 1.13.11.79). Catalysed by 5,6-dimethylbenzimidazole synthase: bluB (AVXHC19_16580).
- THF-polyglutamate <=> THF-polyglutamate. ATP + THF-polyglutamate(n) + L-Glutamate <=> ADP + Orthophosphate + THF-polyglutamate(n+1) (R04241, EC 6.3.2.17). Catalysed by dihydrofolate synthase / folylpolyglutamate synthase: folC.

Modules complete in this genome
- Riboflavin biosynthesis, plants and bacteria, GTP => riboflavin/FMN/FAD (M00125)
- Adenine ribonucleotide biosynthesis, IMP => ADP,ATP (M00049)
- Glutathione biosynthesis, glutamate => glutathione (M00118)
- Coenzyme A biosynthesis, pantothenate => CoA (M00120)
- Heme biosynthesis, plants and bacteria, glutamate => heme (M00121)
- Cobalamin biosynthesis, cobyrinate a,c-diamide => cobalamin (M00122)
- Biotin biosynthesis, pimeloyl-ACP/CoA => biotin (M00123)
- Lipoic acid biosynthesis, plants and bacteria, octanoyl-ACP => dihydrolipoyl-E2/H (M00881)
